One subsystem of EMBL GEMs Clostridium cadaveris AGR2141, a genome-scale metabolic model of Clostridium cadaveris AGR2141: 9 reactions and 11 genes.
The model file names no subsystems; reactions are grouped by the subsystem or pathway that their identifiers have in BiGG, VMH, KEGG or MetaCyc, so a group may be only a fragment of its pathway.

- L-Aspartate + ATP <=> 4-Phospho-L-aspartate + ADP in the cytosol. Aspartate kinase (EC 2.7.2.4), encoded by dapG.
- L-Aspartate 4-semialdehyde + Pyruvate => 2,3-Dihydrodipicolinate + H+ + 2 H2O in the cytosol. Dihydrodipicolinate synthase, encoded by WP_027638288.1.
- 2,3-Dihydrodipicolinate + H+ + NADPH => NADP+ + 2,3,4,5-Tetrahydrodipicolinate in the cytosol. Dihydrodipicolinate reductase (NADPH) (EC 1.3.1.26), encoded by dapB.
- H2O + Succinyl-CoA + 2,3,4,5-Tetrahydrodipicolinate => CoA + N-Succinyl-2-L-amino-6-oxoheptanedioate in the cytosol. Tetrahydrodipicolinate succinylase (EC 2.3.1.117), encoded by dapD.
- 2-Oxoglutarate + N-Succinyl-LL-2,6-diaminoheptanedioate <=> L-Glutamate + N-Succinyl-2-L-amino-6-oxoheptanedioate in the cytosol. Succinyldiaminopimelate transaminase (EC 2.6.1.17), no gene assigned.
- H2O + N-Succinyl-LL-2,6-diaminoheptanedioate => LL-2,6-Diaminoheptanedioate + Succinate in the cytosol. Succinyl-diaminopimelate desuccinylase (EC 3.5.1.18), encoded by pepV or KQH81_RS10190 or WP_035770179.1.
- LL-2,6-Diaminoheptanedioate <=> Meso-2,6-Diaminoheptanedioate in the cytosol. Diaminopimelate epimerase (EC 5.1.1.7), encoded by dapF.
- Meso-2,6-Diaminoheptanedioate + H+ => CO2 + L-Lysine in the cytosol. Diaminopimelate decarboxylase (EC 4.1.1.20), encoded by WP_027637348.1 or WP_027639261.1.
- H+ + L-Lysine => 1,5-Diaminopentane + CO2 in the cytosol. Lysine decarboxylase (EC 4.1.1.18), encoded by KQH81_RS08965.

Genes: dapG, WP_027637348.1, WP_027639261.1, dapF, dapB, WP_027638288.1, KQH81_RS08965, pepV, KQH81_RS10190, WP_035770179.1, dapD

Subsystem: Threonine and Lysine Metabolism